Glycerophospholipid metabolism in Escherichia coli str. K-12 substr. MG1655 (part 2 of 2)
Subsystem of ecoli-GEM-notannoted (hongzhonglu/AlphaGEM), a genome-scale metabolic model of Escherichia coli str. K-12 substr. MG1655. It holds 248 reactions and 26 genes.
The model file names no subsystems; reactions are grouped by the subsystem or pathway that their identifiers have in BiGG, VMH, KEGG or MetaCyc, so a group may be only a fragment of its pathway.

124. Phospholipase A1 (phosphatidylethanolamine, n-C16:1) (periplasm)
   H2O + phosphatidylethanolamine (dihexadec-9enoyl, n-C16:1) => 2-Acyl-sn-glycero-3-phosphoethanolamine (n-C16:1) + H+ + Hexadecenoate (n-C16:1)  (peroxisome)
   Genes: pldA [b3821]

125. Phospholipase A1 (phosphatidylethanolamine, n-C12:0) (periplasm)
   H2O + phosphatidylethanolamine (didodecanoyl, n-C12:0) => 2-Acyl-sn-glycero-3-phosphoethanolamine (n-C12:0) + Dodecanoate (n-C12:0) + H+  (peroxisome)
   Genes: pldA [b3821]

126. Phospholipase A1 (phosphatidylethanolamine, n-C18:1) (periplasm)
   H2O + phosphatidylethanolamine (dioctadec-11-enoyl, n-C18:1) => 2-Acyl-sn-glycero-3-phosphoethanolamine (n-C18:1) + H+ + octadecenoate (n-C18:1)  (peroxisome)
   Genes: pldA [b3821]

127. apolipoprotein N-acyltransferase (phosphatidylethanolamine, periplasm)
   applipoprotein + phosphatidylethanolamine (dihexadecanoyl, n-C16:0) => 2-Acyl-sn-glycero-3-phosphoethanolamine (n-C16:0) + lipoprotein  (peroxisome)
   Genes: lpp [b1677] and lnt [b0657]

128. phosphatidylglycerol phosphate phosphatase (periplasm, n-C14:0)
   H2O + Phosphatidylglycerophosphate (ditetradecanoyl, n-C14:0) => Phosphate + Phosphatidylglycerol (ditetradecanoyl, n-C14:0)  (peroxisome)
   Genes: pgpA [b0418] or pgpB [b1278]

129. Phospholipase A1 (phosphatidylglycerol, n-C14:0) (periplasm)
   H2O + Phosphatidylglycerol (ditetradecanoyl, n-C14:0) => 2-Acyl-sn-glycero-3-phosphoglycerol (n-C14:0) + H+ + tetradecanoate (n-C14:0)  (peroxisome)
   Genes: pldA [b3821]

130. Phospholipase A2 (phosphatidylglycerol, n-C14:0) (periplasm)
   H2O + Phosphatidylglycerol (ditetradecanoyl, n-C14:0) => H+ + tetradecanoate (n-C14:0) + 1-Acyl-sn-glycero-3-phosphoglycerol (n-C14:0)  (peroxisome)
   Genes: pldA [b3821]

131. Lysophospholipase L1 (2-acylglycerophosphoglycerol, n-C14:0) (periplasm)
   H2O + 1-Acyl-sn-glycero-3-phosphoglycerol (n-C14:0) => H+ + tetradecanoate (n-C14:0) + Glycerophosphoglycerol  (peroxisome)
   Genes: tesA [b0494]

132. Glycerophosphodiester phosphodiesterase (Glycerophosphoglycerol)
   H2O + Glycerophosphoglycerol => Glycerol + H+ + Glycerol 3-phosphate  (peroxisome)
   Genes: glpQ [b2239]

133. cardiolipin synthase (periplasmic, n-C18:0)
   2 Phosphatidylglycerol (dioctadecanoyl, n-C18:0) <=> Glycerol + cardiolipin (tetraoctadecanoyl, n-C18:0)  (peroxisome)
   Genes: clsA [b1249] or clsB [b0789]

134. cardiolipin synthase (periplasmic, n-C18:1)
   2 Phosphatidylglycerol (dioctadec-11-enoyl, n-C18:1) <=> Glycerol + cardiolipin (tetraoctadec-11-enoyl, n-C18:1)  (peroxisome)
   Genes: clsA [b1249] or clsB [b0789]

135. cardiolipin synthase (periplasmic, n-C12:0)
   2 Phosphatidylglycerol (didodecanoyl, n-C12:0) <=> Glycerol + cardiolipin (tetradodecanoyl, n-C12:0)  (peroxisome)
   Genes: clsB [b0789] or clsA [b1249]

136. cardiolipin synthase (periplasmic, n-C16:0)
   2 Phosphatidylglycerol (dihexadecanoyl, n-C16:0) <=> Glycerol + cardiolipin (tetrahexadecanoyl, n-C16:0)  (peroxisome)
   Genes: clsB [b0789] or clsA [b1249]

137. cardiolipin synthase (periplasmic, n-C16:1)
   2 Phosphatidylglycerol (dihexadec-9-enoyl, n-C16:1) <=> Glycerol + cardiolipin (tetrahexadec-9-enoyl, n-C16:1)  (peroxisome)
   Genes: clsA [b1249] or clsB [b0789]

138. cardiolipin synthase (periplasmic, n-C14:0)
   2 Phosphatidylglycerol (ditetradecanoyl, n-C14:0) <=> Glycerol + cardiolipin (tetratetradecanoyl, n-C14:0)  (peroxisome)
   Genes: clsA [b1249] or clsB [b0789]

139. cardiolipin synthase (periplasmic, n-C14:1)
   2 Phosphatidylglycerol (ditetradec-7-enoyl, n-C14:1) <=> Glycerol + cardiolipin (tetratetradec-7-enoyl, n-C14:1)  (peroxisome)
   Genes: clsA [b1249] or clsB [b0789]

140. cardiolipin hydrolase (periplasm, n-C14:1)
   H2O + cardiolipin (tetratetradec-7-enoyl, n-C14:1) => H+ + 1,2-ditetradec-7-enoyl-sn-glycerol 3-phosphate + Phosphatidylglycerol (ditetradec-7-enoyl, n-C14:1)  (peroxisome)

141. Phosphatidate phosphatase (periplasmic, n-C14:1)
   H2O + 1,2-ditetradec-7-enoyl-sn-glycerol 3-phosphate => 1,2-Diacyl-sn-glycerol (ditetradec-7-enoyl, n-C14:1) + Phosphate  (peroxisome)
   Genes: pgpB [b1278]

142. Phospholipase A2 (phosphatidate, n-C14:1) (periplasm), EC 3.1.1.4
   H2O + 1,2-ditetradec-7-enoyl-sn-glycerol 3-phosphate => 1-tetradec-7-enoyl-sn-glycerol 3-phosphate + H+ + tetradecenoate (n-C14:1)  (peroxisome)
   Genes: pldA [b3821]

143. Lysophospholipase L1 (2-acylglycerophosphotidate, n-C14:1) (periplasm), EC 3.1.1.5
   1-tetradec-7-enoyl-sn-glycerol 3-phosphate + H2O => H+ + tetradecenoate (n-C14:1) + Glycerol 3-phosphate  (peroxisome)
   Genes: tesA [b0494]

144. Phospholipase A1 (phosphatidate, n-C14:1) (periplasm), EC 3.1.1.32
   H2O + 1,2-ditetradec-7-enoyl-sn-glycerol 3-phosphate => 2-tetradec-7-enoyl-sn-glycerol 3-phosphate + tetradecenoate (n-C14:1)  (peroxisome)
   Genes: pldA [b3821]

145. Phospholipase A1 (phosphatidylglycerol, n-C14:1) (periplasm)
   H2O + Phosphatidylglycerol (ditetradec-7-enoyl, n-C14:1) => 2-Acyl-sn-glycero-3-phosphoglycerol (n-C14:1) + H+ + tetradecenoate (n-C14:1)  (peroxisome)
   Genes: pldA [b3821]

146. Phospholipase A2 (phosphatidylglycerol, n-C14:1) (periplasm)
   H2O + Phosphatidylglycerol (ditetradec-7-enoyl, n-C14:1) => 1-Acyl-sn-glycero-3-phosphoglycerol (n-C14:1) + H+ + tetradecenoate (n-C14:1)  (peroxisome)
   Genes: pldA [b3821]

147. Lysophospholipase L1 (2-acylglycerophosphoglycerol, n-C14:1) (periplasm)
   1-Acyl-sn-glycero-3-phosphoglycerol (n-C14:1) + H2O => H+ + tetradecenoate (n-C14:1) + Glycerophosphoglycerol  (peroxisome)
   Genes: tesA [b0494]

148. cardiolipin hydrolase (periplasm, n-C14:0)
   H2O + cardiolipin (tetratetradecanoyl, n-C14:0) => H+ + 1,2-ditetradecanoyl-sn-glycerol 3-phosphate + Phosphatidylglycerol (ditetradecanoyl, n-C14:0)  (peroxisome)

149. Phosphatidate phosphatase (periplasmic, n-C14:0)
   H2O + 1,2-ditetradecanoyl-sn-glycerol 3-phosphate => 1,2-Diacyl-sn-glycerol (ditetradecanoyl, n-C14:0) + Phosphate  (peroxisome)
   Genes: pgpB [b1278]

150. Phospholipase A2 (phosphatidate, n-C14:0) (periplasm), EC 3.1.1.4
   H2O + 1,2-ditetradecanoyl-sn-glycerol 3-phosphate => 1-tetradecanoyl-sn-glycerol 3-phosphate + H+ + tetradecanoate (n-C14:0)  (peroxisome)
   Genes: pldA [b3821]

151. Lysophospholipase L1 (2-acylglycerophosphotidate, n-C14:0) (periplasm), EC 3.1.1.5
   1-tetradecanoyl-sn-glycerol 3-phosphate + H2O => H+ + tetradecanoate (n-C14:0) + Glycerol 3-phosphate  (peroxisome)
   Genes: tesA [b0494]

152. Phospholipase A1 (phosphatidate, n-C14:0) (periplasm), EC 3.1.1.32
   H2O + 1,2-ditetradecanoyl-sn-glycerol 3-phosphate => 2-tetradecanoyl-sn-glycerol 3-phosphate + tetradecanoate (n-C14:0)  (peroxisome)
   Genes: pldA [b3821]

153. cardiolipin hydrolase (periplasm, n-C16:1)
   H2O + cardiolipin (tetrahexadec-9-enoyl, n-C16:1) => H+ + 1,2-dihexadec-9-enoyl-sn-glycerol 3-phosphate + Phosphatidylglycerol (dihexadec-9-enoyl, n-C16:1)  (peroxisome)

154. Phosphatidate phosphatase (periplasmic, n-C16:1)
   H2O + 1,2-dihexadec-9-enoyl-sn-glycerol 3-phosphate => 1,2-Diacyl-sn-glycerol (dihexadec-9-enoyl, n-C16:1) + Phosphate  (peroxisome)
   Genes: pgpB [b1278]

155. Phospholipase A2 (phosphatidate, n-C16:1) (periplasm)
   H2O + 1,2-dihexadec-9-enoyl-sn-glycerol 3-phosphate => 1-hexadec-9-enoyl-sn-glycerol 3-phosphate + H+ + Hexadecenoate (n-C16:1)  (peroxisome)
   Genes: pldA [b3821]

156. Lysophospholipase L1 (2-acylglycerophosphotidate, n-C16:1) (periplasm)
   1-hexadec-9-enoyl-sn-glycerol 3-phosphate + H2O => H+ + Hexadecenoate (n-C16:1) + Glycerol 3-phosphate  (peroxisome)
   Genes: tesA [b0494]

157. Phospholipase A1 (phosphatidate, n-C16:1) (periplasm)
   H2O + 1,2-dihexadec-9-enoyl-sn-glycerol 3-phosphate => 2-hexadec-9-enoyl-sn-glycerol 3-phosphate + Hexadecenoate (n-C16:1)  (peroxisome)
   Genes: pldA [b3821]

158. Phospholipase A1 (phosphatidylglycerol, n-C16:1) (periplasm)
   H2O + Phosphatidylglycerol (dihexadec-9-enoyl, n-C16:1) => 2-Acyl-sn-glycero-3-phosphoglycerol (n-C16:1) + H+ + Hexadecenoate (n-C16:1)  (peroxisome)
   Genes: pldA [b3821]

159. Phospholipase A2 (phosphatidylglycerol, n-C16:1) (periplasm)
   H2O + Phosphatidylglycerol (dihexadec-9-enoyl, n-C16:1) => 1-Acyl-sn-glycero-3-phosphoglycerol (n-C16:1) + H+ + Hexadecenoate (n-C16:1)  (peroxisome)
   Genes: pldA [b3821]

160. Lysophospholipase L1 (2-acylglycerophosphoglycerol, n-C16:1) (periplasm)
   1-Acyl-sn-glycero-3-phosphoglycerol (n-C16:1) + H2O => H+ + Hexadecenoate (n-C16:1) + Glycerophosphoglycerol  (peroxisome)
   Genes: tesA [b0494]

161. cardiolipin hydrolase (periplasm, n-C16:0)
   H2O + cardiolipin (tetrahexadecanoyl, n-C16:0) => H+ + 1,2-dihexadecanoyl-sn-glycerol 3-phosphate + Phosphatidylglycerol (dihexadecanoyl, n-C16:0)  (peroxisome)

162. Phosphatidate phosphatase (periplasmic, n-C16:0)
   H2O + 1,2-dihexadecanoyl-sn-glycerol 3-phosphate => Phosphate + 1,2-Diacyl-sn-glycerol (dihexadecanoyl, n-C16:0)  (peroxisome)
   Genes: pgpB [b1278]

163. Phospholipase A2 (phosphatidate, n-C16:0) (periplasm), EC 3.1.1.4
   H2O + 1,2-dihexadecanoyl-sn-glycerol 3-phosphate => H+ + 1-hexadecanoyl-sn-glycerol 3-phosphate + Hexadecanoate (n-C16:0)  (peroxisome)
   Genes: pldA [b3821]

164. Lysophospholipase L1 (2-acylglycerophosphotidate, n-C16:0) (periplasm), EC 3.1.1.5
   H2O + 1-hexadecanoyl-sn-glycerol 3-phosphate => H+ + Glycerol 3-phosphate + Hexadecanoate (n-C16:0)  (peroxisome)
   Genes: tesA [b0494]

165. Phospholipase A1 (phosphatidate, n-C16:0) (periplasm), EC 3.1.1.32
   H2O + 1,2-dihexadecanoyl-sn-glycerol 3-phosphate => 2-hexadecanoyl-sn-glycerol 3-phosphate + Hexadecanoate (n-C16:0)  (peroxisome)
   Genes: pldA [b3821]

166. apolipoprotein N-acyltransferase (phosphatidylglycerol, periplasm)
   applipoprotein + Phosphatidylglycerol (dihexadecanoyl, n-C16:0) => 2-Acyl-sn-glycero-3-phosphoglycerol (n-C16:0) + lipoprotein  (peroxisome)
   Genes: lpp [b1677] and lnt [b0657]

167. Phospholipase A2 (phosphatidylglycerol, n-C16:0) (periplasm)
   H2O + Phosphatidylglycerol (dihexadecanoyl, n-C16:0) => H+ + 1-Acyl-sn-glycero-3-phosphoglycerol (n-C16:0) + Hexadecanoate (n-C16:0)  (peroxisome)
   Genes: pldA [b3821]

168. Lysophospholipase L1 (2-acylglycerophosphoglycerol, n-C16:0) (periplasm)
   H2O + 1-Acyl-sn-glycero-3-phosphoglycerol (n-C16:0) => H+ + Hexadecanoate (n-C16:0) + Glycerophosphoglycerol  (peroxisome)
   Genes: tesA [b0494]

169. Phospholipase A1 (phosphatidylglycerol, n-C16:0) (periplasm)
   H2O + Phosphatidylglycerol (dihexadecanoyl, n-C16:0) => 2-Acyl-sn-glycero-3-phosphoglycerol (n-C16:0) + H+ + Hexadecanoate (n-C16:0)  (peroxisome)
   Genes: pldA [b3821]

170. cardiolipin hydrolase (periplasm, n-C12:0)
   H2O + cardiolipin (tetradodecanoyl, n-C12:0) => H+ + 1,2-didodecanoyl-sn-glycerol 3-phosphate + Phosphatidylglycerol (didodecanoyl, n-C12:0)  (peroxisome)

171. Phosphatidate phosphatase (periplasmic, n-C12:0)
   H2O + 1,2-didodecanoyl-sn-glycerol 3-phosphate => 1,2-Diacyl-sn-glycerol (didodecanoyl, n-C12:0) + Phosphate  (peroxisome)
   Genes: pgpB [b1278]

172. Phospholipase A2 (phosphatidate, n-C12:0) (periplasm), EC 3.1.1.4
   H2O + 1,2-didodecanoyl-sn-glycerol 3-phosphate => Dodecanoate (n-C12:0) + H+ + 1-dodecanoyl-sn-glycerol 3-phosphate  (peroxisome)
   Genes: pldA [b3821]

173. Lysophospholipase L1 (2-acylglycerophosphotidate, n-C12:0) (periplasm), EC 3.1.1.5
   H2O + 1-dodecanoyl-sn-glycerol 3-phosphate => Dodecanoate (n-C12:0) + H+ + Glycerol 3-phosphate  (peroxisome)
   Genes: tesA [b0494]

174. Phospholipase A1 (phosphatidate, n-C12:0) (periplasm), EC 3.1.1.32
   H2O + 1,2-didodecanoyl-sn-glycerol 3-phosphate => 2-dodecanoyl-sn-glycerol 3-phosphate + Dodecanoate (n-C12:0)  (peroxisome)
   Genes: pldA [b3821]

175. Phospholipase A1 (phosphatidylglycerol, n-C12:0) (periplasm)
   H2O + Phosphatidylglycerol (didodecanoyl, n-C12:0) => 2-Acyl-sn-glycero-3-phosphoglycerol (n-C12:0) + Dodecanoate (n-C12:0) + H+  (peroxisome)
   Genes: pldA [b3821]

176. Phospholipase A2 (phosphatidylglycerol, n-C12:0) (periplasm)
   H2O + Phosphatidylglycerol (didodecanoyl, n-C12:0) => 1-Acyl-sn-glycero-3-phosphoglycerol (n-C12:0) + Dodecanoate (n-C12:0) + H+  (peroxisome)
   Genes: pldA [b3821]

177. Lysophospholipase L1 (2-acylglycerophosphoglycerol, n-C12:0) (periplasm)
   1-Acyl-sn-glycero-3-phosphoglycerol (n-C12:0) + H2O => Dodecanoate (n-C12:0) + H+ + Glycerophosphoglycerol  (peroxisome)
   Genes: tesA [b0494]

178. cardiolipin hydrolase (periplasm, n-C18:1)
   H2O + cardiolipin (tetraoctadec-11-enoyl, n-C18:1) => H+ + 1,2-dioctadec-11-enoyl-sn-glycerol 3-phosphate + Phosphatidylglycerol (dioctadec-11-enoyl, n-C18:1)  (peroxisome)

179. Phospholipase A1 (phosphatidate, n-C18:1) (periplasm)
   H2O + 1,2-dioctadec-11-enoyl-sn-glycerol 3-phosphate => 2-octadec-11-enoyl-sn-glycerol 3-phosphate + octadecenoate (n-C18:1)  (peroxisome)
   Genes: pldA [b3821]

180. Phospholipase A2 (phosphatidate, n-C18:1) (periplasm)
   H2O + 1,2-dioctadec-11-enoyl-sn-glycerol 3-phosphate => 1-octadec-11-enoyl-sn-glycerol 3-phosphate + H+ + octadecenoate (n-C18:1)  (peroxisome)
   Genes: pldA [b3821]

181. Lysophospholipase L1 (2-acylglycerophosphotidate, n-C18:1) (periplasm)
   1-octadec-11-enoyl-sn-glycerol 3-phosphate + H2O => H+ + octadecenoate (n-C18:1) + Glycerol 3-phosphate  (peroxisome)
   Genes: tesA [b0494]

182. Phosphatidate phosphatase (periplasmic, n-C18:1)
   H2O + 1,2-dioctadec-11-enoyl-sn-glycerol 3-phosphate => 1,2-Diacyl-sn-glycerol (dioctadec-11-enoyl, n-C18:1) + Phosphate  (peroxisome)
   Genes: pgpB [b1278]

183. Phospholipase A1 (phosphatidylglycerol, n-C18:1) (periplasm)
   H2O + Phosphatidylglycerol (dioctadec-11-enoyl, n-C18:1) => 2-Acyl-sn-glycero-3-phosphoglycerol (n-C18:1) + H+ + octadecenoate (n-C18:1)  (peroxisome)
   Genes: pldA [b3821]

184. Phospholipase A2 (phosphatidylglycerol, n-C18:1) (periplasm)
   H2O + Phosphatidylglycerol (dioctadec-11-enoyl, n-C18:1) => 1-Acyl-sn-glycero-3-phosphoglycerol (n-C18:1) + H+ + octadecenoate (n-C18:1)  (peroxisome)
   Genes: pldA [b3821]

185. Lysophospholipase L1 (2-acylglycerophosphoglycerol, n-C18:1) (periplasm)
   1-Acyl-sn-glycero-3-phosphoglycerol (n-C18:1) + H2O => H+ + octadecenoate (n-C18:1) + Glycerophosphoglycerol  (peroxisome)
   Genes: tesA [b0494]

186. cardiolipin hydrolase (periplasm, n-C18:0)
   H2O + cardiolipin (tetraoctadecanoyl, n-C18:0) => H+ + 1,2-dioctadecanoyl-sn-glycerol 3-phosphate + Phosphatidylglycerol (dioctadecanoyl, n-C18:0)  (peroxisome)

187. Phosphatidate phosphatase (periplasmic, n-C18:0)
   H2O + 1,2-dioctadecanoyl-sn-glycerol 3-phosphate => 1,2-Diacyl-sn-glycerol (dioctadecanoyl, n-C18:0) + Phosphate  (peroxisome)
   Genes: pgpB [b1278]

188. Phospholipase A2 (phosphatidate, n-C18:0) (periplasm), EC 3.1.1.4
   H2O + 1,2-dioctadecanoyl-sn-glycerol 3-phosphate => H+ + octadecanoate (n-C18:0) + 1-octadecanoyl-sn-glycerol 3-phosphate  (peroxisome)
   Genes: pldA [b3821]

189. Lysophospholipase L1 (2-acylglycerophosphotidate, n-C18:0) (periplasm), EC 3.1.1.5
   H2O + 1-octadecanoyl-sn-glycerol 3-phosphate => H+ + octadecanoate (n-C18:0) + Glycerol 3-phosphate  (peroxisome)
   Genes: tesA [b0494]

190. Phospholipase A1 (phosphatidate, n-C18:0) (periplasm), EC 3.1.1.32
   H2O + 1,2-dioctadecanoyl-sn-glycerol 3-phosphate => 2-octadecanoyl-sn-glycerol 3-phosphate + octadecanoate (n-C18:0)  (peroxisome)
   Genes: pldA [b3821]

191. Phospholipase A1 (phosphatidylglycerol, n-C18:0) (periplasm)
   H2O + Phosphatidylglycerol (dioctadecanoyl, n-C18:0) => 2-Acyl-sn-glycero-3-phosphoglycerol (n-C18:0) + H+ + octadecanoate (n-C18:0)  (peroxisome)
   Genes: pldA [b3821]

192. Phospholipase A2 (phosphatidylglycerol, n-C18:0) (periplasm)
   H2O + Phosphatidylglycerol (dioctadecanoyl, n-C18:0) => H+ + octadecanoate (n-C18:0) + 1-Acyl-sn-glycero-3-phosphoglycerol (n-C18:0)  (peroxisome)
   Genes: pldA [b3821]

193. Lysophospholipase L1 (2-acylglycerophosphoglycerol, n-C18:0) (periplasm)
   H2O + 1-Acyl-sn-glycero-3-phosphoglycerol (n-C18:0) => H+ + octadecanoate (n-C18:0) + Glycerophosphoglycerol  (peroxisome)
   Genes: tesA [b0494]

194. phosphatidylglycerol phosphate phosphatase (periplasm, n-C14:1)
   H2O + Phosphatidylglycerophosphate (ditetradec-7-enoyl, n-C14:1) => Phosphate + Phosphatidylglycerol (ditetradec-7-enoyl, n-C14:1)  (peroxisome)
   Genes: pgpA [b0418] or pgpB [b1278]

195. phosphatidylglycerol phosphate phosphatase (periplasm, n-C16:0), EC 3.1.3.27
   H2O + Phosphatidylglycerophosphate (dihexadecanoyl, n-C16:0) => Phosphate + Phosphatidylglycerol (dihexadecanoyl, n-C16:0)  (peroxisome)
   Genes: pgpA [b0418] or pgpB [b1278]

196. phosphatidylglycerol phosphate phosphatase (periplasm, n-C18:0), EC 3.1.3.27
   H2O + Phosphatidylglycerophosphate (dioctadecanoyl, n-C18:0) => Phosphate + Phosphatidylglycerol (dioctadecanoyl, n-C18:0)  (peroxisome)
   Genes: pgpA [b0418] or pgpB [b1278]

197. Phospholipase A1 (phosphatidylethanolamine, n-C18:0) (periplasm), EC 3.1.1.32
   H2O + phosphatidylethanolamine (dioctadecanoyl, n-C18:0) => 2-Acyl-sn-glycero-3-phosphoethanolamine (n-C18:0) + H+ + octadecanoate (n-C18:0)  (peroxisome)
   Genes: pldA [b3821]

198. Glycerophosphodiester phosphodiesterase (Glycerophosphoserine), EC 3.1.4.46
   H2O + Glycerophosphoserine => H+ + L-Serine + Glycerol 3-phosphate  (cytoplasm)
   Genes: ugpQ [b3449]

199. Lysophospholipase L2 (2-acylglycerophosphotidate, n-C14:1), EC 3.1.1.5
   2-tetradec-7-enoyl-sn-glycerol 3-phosphate + H2O => 2 H+ + tetradecenoate (n-C14:1) + Glycerol 3-phosphate  (cytoplasm)
   Genes: pldB [b3825]

200. Phospholipase A2 (phosphatidylethanolamine, n-C14:0) (periplasm)
   H2O + phosphatidylethanolamine (ditetradecanoyl, n-C14:0) => H+ + tetradecanoate (n-C14:0) + 1-Acyl-sn-glycero-3-phosphoethanolamine (n-C14:0)  (peroxisome)
   Genes: pldA [b3821]

201. Lysophospholipase L1 (2-acylglycerophosphoethanolamine, n-C14:0) (periplasm)
   H2O + 1-Acyl-sn-glycero-3-phosphoethanolamine (n-C14:0) => H+ + tetradecanoate (n-C14:0) + sn-Glycero-3-phosphoethanolamine  (peroxisome)
   Genes: tesA [b0494]

202. Glycerophosphodiester phosphodiesterase (Glycerophosphoethanolamine), EC 3.1.4.2, 3.1.4.46
   H2O + sn-Glycero-3-phosphoethanolamine => H+ + Glycerol 3-phosphate + Ethanolamine  (peroxisome)
   Genes: glpQ [b2239]

203. Phospholipase A2 (phosphatidylethanolamine, n-C16:0) (periplasm)
   H2O + phosphatidylethanolamine (dihexadecanoyl, n-C16:0) => H+ + 1-Acyl-sn-glycero-3-phosphoethanolamine (n-C16:0) + Hexadecanoate (n-C16:0)  (peroxisome)
   Genes: pldA [b3821]

204. Lysophospholipase L1 (2-acylglycerophosphoethanolamine, n-C16:0) (periplasm)
   H2O + 1-Acyl-sn-glycero-3-phosphoethanolamine (n-C16:0) => H+ + Hexadecanoate (n-C16:0) + sn-Glycero-3-phosphoethanolamine  (peroxisome)
   Genes: tesA [b0494]

205. aldose reductase (acetol)
   H+ + Acetol + NADH => (R)-Propane-1,2-diol + NAD+  (cytoplasm)
   Genes: gldA [b3945]

206. Phospholipase A2 (phosphatidylethanolamine, n-C14:1) (periplasm)
   H2O + phosphatidylethanolamine (ditetradec-7-enoyl, n-C14:1) => 1-Acyl-sn-glycero-3-phosphoethanolamine (n-C14:1) + H+ + tetradecenoate (n-C14:1)  (peroxisome)
   Genes: pldA [b3821]

207. Lysophospholipase L1 (2-acylglycerophosphoethanolamine, n-C14:1) (periplasm)
   1-Acyl-sn-glycero-3-phosphoethanolamine (n-C14:1) + H2O => H+ + tetradecenoate (n-C14:1) + sn-Glycero-3-phosphoethanolamine  (peroxisome)
   Genes: tesA [b0494]

208. Phospholipase A2 (phosphatidylethanolamine, n-C18:1) (periplasm)
   H2O + phosphatidylethanolamine (dioctadec-11-enoyl, n-C18:1) => 1-Acyl-sn-glycero-3-phosphoethanolamine (n-C18:1) + H+ + octadecenoate (n-C18:1)  (peroxisome)
   Genes: pldA [b3821]

209. Lysophospholipase L1 (2-acylglycerophosphoethanolamine, n-C18:1) (periplasm)
   1-Acyl-sn-glycero-3-phosphoethanolamine (n-C18:1) + H2O => H+ + octadecenoate (n-C18:1) + sn-Glycero-3-phosphoethanolamine  (peroxisome)
   Genes: tesA [b0494]

210. phosphatidylglycerol phosphate phosphatase (periplasm, n-C14:0), EC 3.1.3.27
   H2O + Phosphatidylglycerophosphate (didodecanoyl, n-C12:0) => Phosphate + Phosphatidylglycerol (didodecanoyl, n-C12:0)  (peroxisome)
   Genes: pgpA [b0418] or pgpB [b1278]

211. phosphatidylglycerol phosphate phosphatase (periplasm, n-C18:1), EC 3.1.3.27
   H2O + Phosphatidylglycerophosphate (dioctadec-11-enoyl, n-C18:1) => Phosphate + Phosphatidylglycerol (dioctadec-11-enoyl, n-C18:1)  (peroxisome)
   Genes: pgpA [b0418] or pgpB [b1278]

212. Phospholipase A1 (phosphatidylethanolamine, n-C14:1) (periplasm)
   H2O + phosphatidylethanolamine (ditetradec-7-enoyl, n-C14:1) => 2-Acyl-sn-glycero-3-phosphoethanolamine (n-C14:1) + H+ + tetradecenoate (n-C14:1)  (peroxisome)
   Genes: pldA [b3821]

213. Lysophospholipase L2 (2-acylglycerophosphoethanolamine, n-C16:0), EC 3.1.1.5
   2-Acyl-sn-glycero-3-phosphoethanolamine (n-C16:0) + H2O => H+ + Hexadecanoate (n-C16:0) + sn-Glycero-3-phosphoethanolamine  (cytoplasm)
   Genes: pldB [b3825]

214. 2-acyl-glycerophospho-ethanolamine acyltransferase (n-C16:0), EC 2.3.1.40
   2-Acyl-sn-glycero-3-phosphoethanolamine (n-C16:0) + ATP + Hexadecanoate (n-C16:0) => Diphosphate + AMP + phosphatidylethanolamine (dihexadecanoyl, n-C16:0)  (cytoplasm)
   Genes: aas [b2836]

215. 2-acyl-glycerophospho-glycerol acyltransferase (n-C16:0)
   2-Acyl-sn-glycero-3-phosphoglycerol (n-C16:0) + ATP + Hexadecanoate (n-C16:0) => Diphosphate + AMP + Phosphatidylglycerol (dihexadecanoyl, n-C16:0)  (cytoplasm)
   Genes: aas [b2836]

216. Lysophospholipase L2 (2-acylglycerophosphoglycerol, n-C14:0)
   2-Acyl-sn-glycero-3-phosphoglycerol (n-C14:0) + H2O => H+ + tetradecanoate (n-C14:0) + Glycerophosphoglycerol  (cytoplasm)
   Genes: pldB [b3825]

217. Lysophospholipase L2 (2-acylglycerophosphoglycerol, n-C16:0)
   2-Acyl-sn-glycero-3-phosphoglycerol (n-C16:0) + H2O => H+ + Hexadecanoate (n-C16:0) + Glycerophosphoglycerol  (cytoplasm)
   Genes: pldB [b3825]

218. Lysophospholipase L2 (2-acylglycerophosphoglycerol, n-C12:0)
   2-Acyl-sn-glycero-3-phosphoglycerol (n-C12:0) + H2O => Dodecanoate (n-C12:0) + H+ + Glycerophosphoglycerol  (cytoplasm)
   Genes: pldB [b3825]

219. 2-acyl-glycerophospho-ethanolamine acyltransferase (n-C12:0)
   2-Acyl-sn-glycero-3-phosphoethanolamine (n-C12:0) + Dodecanoate (n-C12:0) + ATP => Diphosphate + AMP + phosphatidylethanolamine (didodecanoyl, n-C12:0)  (cytoplasm)
   Genes: aas [b2836]

220. 2-acyl-glycerophospho-glycerol acyltransferase (n-C12:0)
   2-Acyl-sn-glycero-3-phosphoglycerol (n-C12:0) + Dodecanoate (n-C12:0) + ATP => Diphosphate + AMP + Phosphatidylglycerol (didodecanoyl, n-C12:0)  (cytoplasm)
   Genes: aas [b2836]

221. phosphatidylglycerol phosphate phosphatase (periplasm, n-C16:1), EC 3.1.3.27
   H2O + Phosphatidylglycerophosphate (dihexadec-9-enoyl, n-C16:1) => Phosphate + Phosphatidylglycerol (dihexadec-9-enoyl, n-C16:1)  (peroxisome)
   Genes: pgpA [b0418] or pgpB [b1278]

222. Lysophospholipase L2 (2-acylglycerophosphoethanolamine, n-C12:0)
   2-Acyl-sn-glycero-3-phosphoethanolamine (n-C12:0) + H2O => Dodecanoate (n-C12:0) + H+ + sn-Glycero-3-phosphoethanolamine  (cytoplasm)
   Genes: pldB [b3825]

223. Phospholipase A2 (phosphatidylethanolamine, n-C12:0) (periplasm)
   H2O + phosphatidylethanolamine (didodecanoyl, n-C12:0) => 1-Acyl-sn-glycero-3-phosphoethanolamine (n-C12:0) + Dodecanoate (n-C12:0) + H+  (peroxisome)
   Genes: pldA [b3821]

224. Lysophospholipase L1 (2-acylglycerophosphoethanolamine, n-C12:0) (periplasm)
   1-Acyl-sn-glycero-3-phosphoethanolamine (n-C12:0) + H2O => Dodecanoate (n-C12:0) + H+ + sn-Glycero-3-phosphoethanolamine  (peroxisome)
   Genes: tesA [b0494]

225. Lysophospholipase L2 (2-acylglycerophosphotidate, n-C14:0), EC 3.1.1.5
   2-tetradecanoyl-sn-glycerol 3-phosphate + H2O => 2 H+ + tetradecanoate (n-C14:0) + Glycerol 3-phosphate  (cytoplasm)
   Genes: pldB [b3825]

226. Lysophospholipase L2 (2-acylglycerophosphotidate, n-C16:0), EC 3.1.1.5
   2-hexadecanoyl-sn-glycerol 3-phosphate + H2O => 2 H+ + Glycerol 3-phosphate + Hexadecanoate (n-C16:0)  (cytoplasm)
   Genes: pldB [b3825]

227. Lysophospholipase L2 (2-acylglycerophosphotidate, n-C16:1)
   2-hexadec-9-enoyl-sn-glycerol 3-phosphate + H2O => 2 H+ + Hexadecenoate (n-C16:1) + Glycerol 3-phosphate  (cytoplasm)
   Genes: pldB [b3825]

228. Lysophospholipase L2 (2-acylglycerophosphotidate, n-C18:0), EC 3.1.1.5
   2-octadecanoyl-sn-glycerol 3-phosphate + H2O => 2 H+ + octadecanoate (n-C18:0) + Glycerol 3-phosphate  (cytoplasm)
   Genes: pldB [b3825]

229. Lysophospholipase L2 (2-acylglycerophosphotidate, n-C18:1)
   2-octadec-11-enoyl-sn-glycerol 3-phosphate + H2O => 2 H+ + octadecenoate (n-C18:1) + Glycerol 3-phosphate  (cytoplasm)
   Genes: pldB [b3825]

230. Lysophospholipase L2 (2-acylglycerophosphotidate, n-C12:0), EC 3.1.1.5
   2-dodecanoyl-sn-glycerol 3-phosphate + H2O => Dodecanoate (n-C12:0) + 2 H+ + Glycerol 3-phosphate  (cytoplasm)
   Genes: pldB [b3825]

231. Phospholipase A2 (phosphatidylethanolamine, n-C16:1) (periplasm)
   H2O + phosphatidylethanolamine (dihexadec-9enoyl, n-C16:1) => 1-Acyl-sn-glycero-3-phosphoethanolamine (n-C16:1) + H+ + Hexadecenoate (n-C16:1)  (peroxisome)
   Genes: pldA [b3821]

232. Lysophospholipase L1 (2-acylglycerophosphoethanolamine, n-C16:1) (periplasm)
   1-Acyl-sn-glycero-3-phosphoethanolamine (n-C16:1) + H2O => H+ + Hexadecenoate (n-C16:1) + sn-Glycero-3-phosphoethanolamine  (peroxisome)
   Genes: tesA [b0494]

233. Phospholipase A2 (phosphatidylethanolamine, n-C18:0) (periplasm)
   H2O + phosphatidylethanolamine (dioctadecanoyl, n-C18:0) => H+ + octadecanoate (n-C18:0) + 1-Acyl-sn-glycero-3-phosphoethanolamine (n-C18:0)  (peroxisome)
   Genes: pldA [b3821]

234. Lysophospholipase L1 (2-acylglycerophosphoethanolamine, n-C18:0) (periplasm)
   H2O + 1-Acyl-sn-glycero-3-phosphoethanolamine (n-C18:0) => H+ + octadecanoate (n-C18:0) + sn-Glycero-3-phosphoethanolamine  (peroxisome)
   Genes: tesA [b0494]

235. acyl-(acyl carrier protein):phosphate acyltransferase (C14:1)
   H+ + Phosphate + cis-tetradec-7-enoyl-[acyl-carrier protein] (n-C14:1) => acyl carrier protein + Tetradecanoyl-phosphate (n-C14:1)  (cytoplasm)
   Genes: acpP [b1094] and plsX [b1090]

236. acylphosphatase (C14:1)
   H2O + Tetradecanoyl-phosphate (n-C14:1) => 2 H+ + tetradecenoate (n-C14:1) + Phosphate  (cytoplasm)
   Genes: yccX [b0968]

237. acyl-(acyl carrier protein):phosphate acyltransferase (C16:1)
   H+ + Phosphate + cis-hexadec-9-enoyl-[acyl-carrier protein] (n-C16:1) => acyl carrier protein + Hexadecanoyl-phosphate (n-C16:1)  (cytoplasm)
   Genes: acpP [b1094] and plsX [b1090]

238. acylphosphatase (C16:1)
   H2O + Hexadecanoyl-phosphate (n-C16:1) => 2 H+ + Hexadecenoate (n-C16:1) + Phosphate  (cytoplasm)
   Genes: yccX [b0968]

239. acyl-(acyl carrier protein):phosphate acyltransferase (C18:0)
   H+ + Phosphate + Octadecanoyl-ACP (n-C18:0ACP) => acyl carrier protein + Octadecanoyl-phosphate (n-C18:0)  (cytoplasm)
   Genes: acpP [b1094] and plsX [b1090]

240. acylphosphatase (C18:0)
   H2O + Octadecanoyl-phosphate (n-C18:0) => 2 H+ + octadecanoate (n-C18:0) + Phosphate  (cytoplasm)
   Genes: yccX [b0968]

241. acyl-(acyl carrier protein):phosphate acyltransferase (C12:0)
   H+ + Phosphate + Dodecanoyl-ACP (n-C12:0ACP) => acyl carrier protein + Dodecanoly-phosphate (n-C12:0)  (cytoplasm)
   Genes: acpP [b1094] and plsX [b1090]

242. acylphosphatase (C12:0)
   H2O + Dodecanoly-phosphate (n-C12:0) => Dodecanoate (n-C12:0) + 2 H+ + Phosphate  (cytoplasm)
   Genes: yccX [b0968]

243. acyl-(acyl carrier protein):phosphate acyltransferase (C16:0)
   H+ + Phosphate + Palmitoyl-ACP (n-C16:0ACP) => acyl carrier protein + Hexadecanoyl-phosphate (n-C16:0)  (cytoplasm)
   Genes: acpP [b1094] and plsX [b1090]

244. acylphosphatase (C16:0)
   H2O + Hexadecanoyl-phosphate (n-C16:0) => 2 H+ + Phosphate + Hexadecanoate (n-C16:0)  (cytoplasm)
   Genes: yccX [b0968]

245. acyl-(acyl carrier protein):phosphate acyltransferase (C18:1)
   H+ + Phosphate + cis-octadec-11-enoyl-[acyl-carrier protein] (n-C18:1) => acyl carrier protein + Octadecanoyl-phosphate (n-C18:1)  (cytoplasm)
   Genes: acpP [b1094] and plsX [b1090]

246. acylphosphatase (C18:1)
   H2O + Octadecanoyl-phosphate (n-C18:1) => 2 H+ + octadecenoate (n-C18:1) + Phosphate  (cytoplasm)
   Genes: yccX [b0968]

247. acyl-(acyl carrier protein):phosphate acyltransferase (C14:0)
   H+ + Phosphate + Myristoyl-ACP (n-C14:0ACP) => acyl carrier protein + Tetradecanoyl-phosphate (n-C14:0)  (cytoplasm)
   Genes: acpP [b1094] and plsX [b1090]

248. acylphosphatase (C14:0)
   H2O + Tetradecanoyl-phosphate (n-C14:0) => 2 H+ + tetradecanoate (n-C14:0) + Phosphate  (cytoplasm)
   Genes: yccX [b0968]